REL (aakashsur/AG3C): Transport, Inner Membrane (part 1 of 2)
Organism: Escherichia coli str. K-12 substr. MG1655
296 reactions and 222 genes.

reaction | equation | compartment | EC | gene rule | PMID
_1,2 diacylglycerol transport via flipping (periplasm to cytoplasm, n-C12:0) | 1,2-Diacyl-sn-glycerol (didodecanoyl, n-C12:0) [periplasm] -> 1,2-Diacyl-sn-glycerol (didodecanoyl, n-C12:0) [cytosol] | several | - | - | -
_1,2 diacylglycerol transport via flipping (periplasm to cytoplasm, n-C14:0) | 1,2-Diacyl-sn-glycerol (ditetradecanoyl, n-C14:0) [periplasm] -> 1,2-Diacyl-sn-glycerol (ditetradecanoyl, n-C14:0) [cytosol] | several | - | - | -
_1,2 diacylglycerol transport via flipping (periplasm to cytoplasm, n-C14:1) | 1,2-Diacyl-sn-glycerol (ditetradec-7-enoyl, n-C14:1) [periplasm] -> 1,2-Diacyl-sn-glycerol (ditetradec-7-enoyl, n-C14:1) [cytosol] | several | - | - | -
_1,2 diacylglycerol transport via flipping (periplasm to cytoplasm, n-C16:0) | 1,2-Diacyl-sn-glycerol (dihexadecanoyl, n-C16:0) [periplasm] -> 1,2-Diacyl-sn-glycerol (dihexadecanoyl, n-C16:0) [cytosol] | several | - | - | -
_1,2 diacylglycerol transport via flipping (periplasm to cytoplasm, n-C16:1) | 1,2-Diacyl-sn-glycerol (dihexadec-9-enoyl, n-C16:1) [periplasm] -> 1,2-Diacyl-sn-glycerol (dihexadec-9-enoyl, n-C16:1) [cytosol] | several | - | - | -
_1,2 diacylglycerol transport via flipping (periplasm to cytoplasm, n-C18:0) | 1,2-Diacyl-sn-glycerol (dioctadecanoyl, n-C18:0) [periplasm] -> 1,2-Diacyl-sn-glycerol (dioctadecanoyl, n-C18:0) [cytosol] | several | - | - | -
_1,2 diacylglycerol transport via flipping (periplasm to cytoplasm, n-C18:1) | 1,2-Diacyl-sn-glycerol (dioctadec-11-enoyl, n-C18:1) [periplasm] -> 1,2-Diacyl-sn-glycerol (dioctadec-11-enoyl, n-C18:1) [cytosol] | several | - | - | -
(R)-Propane-1,2-diol facilitated transport (periplasm) | (R)-Propane-1,2-diol [periplasm] <-> (R)-Propane-1,2-diol [cytosol] | several | - | - | -
(S)-Propane-1,2-diol facilitated transport (periplasm) | (S)-Propane-1,2-diol [periplasm] <-> (S)-Propane-1,2-diol [cytosol] | several | - | - | -
_1,4-alpha-D-glucan transport via ABC system (periplasm) | H2O [cytosol] + ATP [cytosol] + 1,4-alpha-D-glucan [periplasm] -> ADP [cytosol] + 1,4-alpha-D-glucan [cytosol] + H+ [cytosol] + Phosphate [cytosol] | several | - | (malK [b4035]) and (malG [b4032]) and (malF [b4033]) and (malE [b4034]) | -
_2,3-diaminopropionate transport in via proton symport | 2,3-diaminopropionate [periplasm] + H+ [periplasm] -> 2,3-diaminopropionate [cytosol] + H+ [cytosol] | several | - | - | -
_2-Acyl-sn-glycero-3-phosphatidate (n-C12:0) transporter via facilitated diffusion (periplasm) | 2-dodecanoyl-sn-glycerol 3-phosphate [periplasm] -> 2-dodecanoyl-sn-glycerol 3-phosphate [cytosol] | several | - | lplT [b2835] | -
_2-Acyl-sn-glycero-3-phosphatidate (n-C14:0) transporter via facilitated diffusion (periplasm) | 2-tetradecanoyl-sn-glycerol 3-phosphate [periplasm] -> 2-tetradecanoyl-sn-glycerol 3-phosphate [cytosol] | several | - | lplT [b2835] | -
_2-Acyl-sn-glycero-3-phosphatidate (n-C14:1) transporter via facilitated diffusion (periplasm) | 2-tetradec-7-enoyl-sn-glycerol 3-phosphate [periplasm] -> 2-tetradec-7-enoyl-sn-glycerol 3-phosphate [cytosol] | several | - | lplT [b2835] | -
_2-Acyl-sn-glycero-3-phosphatidate (n-C16:0) transporter via facilitated diffusion (periplasm) | 2-hexadecanoyl-sn-glycerol 3-phosphate [periplasm] -> 2-hexadecanoyl-sn-glycerol 3-phosphate [cytosol] | several | - | lplT [b2835] | -
_2-Acyl-sn-glycero-3-phosphatidate (n-C16:1) transporter via facilitated diffusion (periplasm) | 2-hexadec-9-enoyl-sn-glycerol 3-phosphate [periplasm] -> 2-hexadec-9-enoyl-sn-glycerol 3-phosphate [cytosol] | several | - | lplT [b2835] | -
_2-Acyl-sn-glycero-3-phosphatidate (n-C18:0) transporter via facilitated diffusion (periplasm) | 2-octadecanoyl-sn-glycerol 3-phosphate [periplasm] -> 2-octadecanoyl-sn-glycerol 3-phosphate [cytosol] | several | - | lplT [b2835] | -
_2-Acyl-sn-glycero-3-phosphatidate (n-C18:1) transporter via facilitated diffusion (periplasm) | 2-octadec-11-enoyl-sn-glycerol 3-phosphate [periplasm] -> 2-octadec-11-enoyl-sn-glycerol 3-phosphate [cytosol] | several | - | lplT [b2835] | -
_2-Acyl-sn-glycero-3-phosphoethanolamine (n-C12:0) transporter via facilitated diffusion (periplasm) | 2-Acyl-sn-glycero-3-phosphoethanolamine (n-C12:0) [periplasm] -> 2-Acyl-sn-glycero-3-phosphoethanolamine (n-C12:0) [cytosol] | several | - | lplT [b2835] | -
_2-Acyl-sn-glycero-3-phosphoethanolamine (n-C14:0) transporter via facilitated diffusion (periplasm) | 2-Acyl-sn-glycero-3-phosphoethanolamine (n-C14:0) [periplasm] -> 2-Acyl-sn-glycero-3-phosphoethanolamine (n-C14:0) [cytosol] | several | - | lplT [b2835] | -
_2-Acyl-sn-glycero-3-phosphoethanolamine (n-C14:1) transporter via facilitated diffusion (periplasm) | 2-Acyl-sn-glycero-3-phosphoethanolamine (n-C14:1) [periplasm] -> 2-Acyl-sn-glycero-3-phosphoethanolamine (n-C14:1) [cytosol] | several | - | lplT [b2835] | -
_2-Acyl-sn-glycero-3-phosphoethanolamine (n-C16:0) transporter via facilitated diffusion (periplasm) | 2-Acyl-sn-glycero-3-phosphoethanolamine (n-C16:0) [periplasm] -> 2-Acyl-sn-glycero-3-phosphoethanolamine (n-C16:0) [cytosol] | several | - | lplT [b2835] | -
_2-Acyl-sn-glycero-3-phosphoethanolamine (n-C16:1) transporter via facilitated diffusion (periplasm) | 2-Acyl-sn-glycero-3-phosphoethanolamine (n-C16:1) [periplasm] -> 2-Acyl-sn-glycero-3-phosphoethanolamine (n-C16:1) [cytosol] | several | - | lplT [b2835] | -
_2-Acyl-sn-glycero-3-phosphoethanolamine (n-C18:0) transporter via facilitated diffusion (periplasm) | 2-Acyl-sn-glycero-3-phosphoethanolamine (n-C18:0) [periplasm] -> 2-Acyl-sn-glycero-3-phosphoethanolamine (n-C18:0) [cytosol] | several | - | lplT [b2835] | -
_2-Acyl-sn-glycero-3-phosphoethanolamine (n-C18:1) transporter via facilitated diffusion (periplasm) | 2-Acyl-sn-glycero-3-phosphoethanolamine (n-C18:1) [periplasm] -> 2-Acyl-sn-glycero-3-phosphoethanolamine (n-C18:1) [cytosol] | several | - | lplT [b2835] | -
_2-Acyl-sn-glycero-3-phosphoglycerol (n-C12:0) transporter via facilitated diffusion (periplasm) | 2-Acyl-sn-glycero-3-phosphoglycerol (n-C12:0) [periplasm] -> 2-Acyl-sn-glycero-3-phosphoglycerol (n-C12:0) [cytosol] | several | - | lplT [b2835] | -
_2-Acyl-sn-glycero-3-phosphoglycerol (n-C14:0) transporter via facilitated diffusion (periplasm) | 2-Acyl-sn-glycero-3-phosphoglycerol (n-C14:0) [periplasm] -> 2-Acyl-sn-glycero-3-phosphoglycerol (n-C14:0) [cytosol] | several | - | lplT [b2835] | -
_2-Acyl-sn-glycero-3-phosphoglycerol (n-C14:1) transporter via facilitated diffusion (periplasm) | 2-Acyl-sn-glycero-3-phosphoglycerol (n-C14:1) [periplasm] -> 2-Acyl-sn-glycero-3-phosphoglycerol (n-C14:1) [cytosol] | several | - | lplT [b2835] | -
_2-Acyl-sn-glycero-3-phosphoglycerol (n-C16:0) transporter via facilitated diffusion (periplasm) | 2-Acyl-sn-glycero-3-phosphoglycerol (n-C16:0) [periplasm] -> 2-Acyl-sn-glycero-3-phosphoglycerol (n-C16:0) [cytosol] | several | - | lplT [b2835] | -
_2-Acyl-sn-glycero-3-phosphoglycerol (n-C16:1) transporter via facilitated diffusion (periplasm) | 2-Acyl-sn-glycero-3-phosphoglycerol (n-C16:1) [periplasm] -> 2-Acyl-sn-glycero-3-phosphoglycerol (n-C16:1) [cytosol] | several | - | lplT [b2835] | -
_2-Acyl-sn-glycero-3-phosphoglycerol (n-C18:0) transporter via facilitated diffusion (periplasm) | 2-Acyl-sn-glycero-3-phosphoglycerol (n-C18:0) [periplasm] -> 2-Acyl-sn-glycero-3-phosphoglycerol (n-C18:0) [cytosol] | several | - | lplT [b2835] | -
_2-Acyl-sn-glycero-3-phosphoglycerol (n-C18:1) transporter via facilitated diffusion (periplasm) | 2-Acyl-sn-glycero-3-phosphoglycerol (n-C18:1) [periplasm] -> 2-Acyl-sn-glycero-3-phosphoglycerol (n-C18:1) [cytosol] | several | - | lplT [b2835] | -
_5-Dehydro-D-gluconate transport via proton symport, reversible (periplasm) | H+ [periplasm] + 5-Dehydro-D-gluconate [periplasm] <-> H+ [cytosol] + 5-Dehydro-D-gluconate [cytosol] | several | - | idnT [b4265] | -
acetoacetate transport via proton symport  (periplasm) | H+ [periplasm] + Acetoacetate [periplasm] <-> Acetoacetate [cytosol] + H+ [cytosol] | several | - | atoE [b2223] | -
acetaldehyde reversible transport (periplasm) | Acetaldehyde [periplasm] <-> Acetaldehyde [cytosol] | several | - | none (spontaneous) | -
N-Acetyl-D-glucosamine transport via PEP:Pyr PTS  (periplasm) | N-Acetyl-D-glucosamine [periplasm] + Phosphoenolpyruvate [cytosol] -> N-Acetyl-D-glucosamine 6-phosphate [cytosol] + Pyruvate [cytosol] | several | - | (ptsH [b2415]) and (crr [b2417]) and (ptsI [b2416]) and (ptsG [b1101]) or (ptsH [b2415]) and (nagE [b0679]) and (ptsI [b2416]) | -
pyruvate reversible transport via proton symport (periplasm) | Pyruvate [periplasm] + H+ [periplasm] <-> H+ [cytosol] + Pyruvate [cytosol] | several | - | - | -
N-acetyl-D-mannosamine transport via PTS  (periplasm) | N-Acetyl-D-mannosamine [periplasm] + Phosphoenolpyruvate [cytosol] -> N-Acetyl-D-mannosamine 6-phosphate [cytosol] + Pyruvate [cytosol] | several | - | (ptsH [b2415]) and (ptsI [b2416]) and (manY [b1818]) and (manZ [b1819]) and (manX [b1817]) | -
N-acetylmuramate transport via PEP:Pyr PTS (periplasm) | Phosphoenolpyruvate [cytosol] + N-Acetylmuramate [periplasm] -> N-acetylmuramate 6-phosphate [cytosol] + Pyruvate [cytosol] | several | - | (ptsH [b2415]) and (murP [b2429]) and (crr [b2417]) and (ptsI [b2416]) | -
N-acetylneuraminate proton symport (periplasm) | H+ [periplasm] + N-Acetylneuraminate [periplasm] -> N-Acetylneuraminate [cytosol] + H+ [cytosol] | several | - | nanT [b3224] | -
O-Acetyl-L-serine export via facilitated transport | O-Acetyl-L-serine [cytosol] -> O-Acetyl-L-serine [periplasm] | several | - | (eamB [b2578]) or (eamA [b1533]) | -
acetate reversible transport via proton symport (periplasm) | Acetate [periplasm] + H+ [periplasm] <-> Acetate [cytosol] + H+ [cytosol] | several | - | - | -
Na+/Acetate symport (periplasm) | Acetate [periplasm] + Sodium [periplasm] -> Acetate [cytosol] + Sodium [cytosol] | several | - | actP [b4067] | -
adenine transport via proton symport (reversible) (periplasm) | Adenine [periplasm] + H+ [periplasm] <-> Adenine [cytosol] + H+ [cytosol] | several | - | xanP [b3654] | -
adenosine transport in via proton symport (periplasm) | Adenosine [periplasm] + H+ [periplasm] -> H+ [cytosol] + Adenosine [cytosol] | several | - | (nupG [b2964]) or (nupC [b2393]) | -
Adenosylcobalamin transport via ABC system (periplasm) | H2O [cytosol] + Adenosylcobalamin [periplasm] + ATP [cytosol] -> ADP [cytosol] + Phosphate [cytosol] + Adenosylcobalamin [cytosol] + H+ [cytosol] | several | - | (btuD [b1709]) and (btuF [b0158]) and (btuC [b1711]) | -
_2-oxoglutarate reversible transport via symport (periplasm) | H+ [periplasm] + 2-Oxoglutarate [periplasm] <-> 2-Oxoglutarate [cytosol] + H+ [cytosol] | several | - | kgtP [b2587] | -
D-alanyl-D-alanine (DalaDala) transport via ABC system (periplasm) | H2O [cytosol] + D-Alanyl-D-alanine [periplasm] + ATP [cytosol] -> D-Alanyl-D-alanine [cytosol] + H+ [cytosol] + ADP [cytosol] + Phosphate [cytosol] | several | - | (ddpD [b1484]) and (ddpC [b1485]) and (ddpB [b1486]) and (ddpF [b1483]) and (ddpA [b1487]) or (dppB [b3543]) and (dppF [b3540]) and (dppD [b3541]) and (dppC [b3542]) and (dppA [b3544]) | -
L-alanine transport via ABC system (periplasm) | H2O [cytosol] + L-Alanine [periplasm] + ATP [cytosol] -> ADP [cytosol] + Phosphate [cytosol] + H+ [cytosol] + L-Alanine [cytosol] | several | - | (livG [b3455]) and (livH [b3457]) and (livJ [b3460]) and (livF [b3454]) and (livM [b3456]) | -
L-alanine transport in via proton symport (periplasm) | L-Alanine [periplasm] + H+ [periplasm] -> L-Alanine [cytosol] + H+ [cytosol] | several | - | cycA [b4208] | -
L-alanine transport in via sodium symport (periplasm) | L-Alanine [periplasm] + Sodium [periplasm] -> L-Alanine [cytosol] + Sodium [cytosol] | several | - | yaaJ [b0007] | -
allantoin transport in via proton symport (periplasm) | Allantoin [periplasm] + H+ [periplasm] <-> Allantoin [cytosol] + H+ [cytosol] | several | - | allW [b0511] | -
D-allose transport via ABC system (periplasm) | H2O [cytosol] + D-Allose [periplasm] + ATP [cytosol] -> ADP [cytosol] + Phosphate [cytosol] + H+ [cytosol] + D-Allose [cytosol] | several | - | (alsA [b4087]) and (alsC [b4086]) and (alsB [b4088]) | -
aerobactin transport via ABC system (periplasm) | H2O [cytosol] + Aerobactin [periplasm] + ATP [cytosol] -> ADP [cytosol] + Phosphate [cytosol] + Aerobactin [cytosol] + H+ [cytosol] | several | - | (fhuD [b0152]) and (fhuB [b0153]) and (fhuC [b0151]) | -
L-ascorbate transport via PEP:Pyr PTS (periplasm) | Phosphoenolpyruvate [cytosol] + L-Ascorbate [periplasm] -> L-ascorbate-6-phosphate [cytosol] + Pyruvate [cytosol] | several | - | (ptsH [b2415]) and (ulaB [b4194]) and (ptsI [b2416]) and (ulaA [b4193]) and (ulaC [b4195]) | -
L-asparagine transport via ABC system (periplasm) | H2O [cytosol] + L-Asparagine [periplasm] + ATP [cytosol] -> Phosphate [cytosol] + ADP [cytosol] + H+ [cytosol] + L-Asparagine [cytosol] | several | - | - | -
L-asparagine reversible transport via proton symport (periplasm) | H+ [periplasm] + L-Asparagine [periplasm] <-> H+ [cytosol] + L-Asparagine [cytosol] | several | - | ansP [b1453] | -
arsenite efflux via ATP hydrolysis (periplasm) | arsenite [cytosol] + H2O [cytosol] + ATP [cytosol] -> H+ [cytosol] + ADP [cytosol] + Phosphate [cytosol] + arsenite [periplasm] | several | 3.6.3.16 | arsB [b3502] | -
Aspartate transport via proton symport (2 H) (periplasm) | 2 H+ [periplasm] + L-Aspartate [periplasm] -> L-Aspartate [cytosol] + 2 H+ [cytosol] | several | - | dctA [b3528] | - Closed in the default model.
L-asparate transport via proton symport (3 H) (periplasm) | L-Aspartate [periplasm] + 3 H+ [periplasm] -> L-Aspartate [cytosol] + 3 H+ [cytosol] | several | - | (dcuA [b4138]) or (dcuB [b4123]) | -
L-aspartate transport in via proton symport (periplasm) | L-Aspartate [periplasm] + H+ [periplasm] -> L-Aspartate [cytosol] + H+ [cytosol] | several | - | gltP [b4077] | -
beta-alanine transport in via proton symport (periplasm) | H+ [periplasm] + beta-Alanine [periplasm] -> beta-Alanine [cytosol] + H+ [cytosol] | several | - | cycA [b4208] | -
butanesulfonate transport via ABC system (periplasm) | H2O [cytosol] + ATP [cytosol] + butanesulfonate [periplasm] -> H+ [cytosol] + ADP [cytosol] + Phosphate [cytosol] + butanesulfonate [cytosol] | several | - | (ssuB [b0933]) and (ssuA [b0936]) and (ssuC [b0934]) or (tauC [b0367]) and (tauA [b0365]) and (tauB [b0366]) | -
Butyrate transport via proton symport, reversible (periplasm) | Butyrate (n-C4:0) [periplasm] + H+ [periplasm] <-> Butyrate (n-C4:0) [cytosol] + H+ [cytosol] | several | - | atoE [b2223] | -
Cobinamide transport via ABC system (uptake, periplasm) | H2O [cytosol] + ATP [cytosol] + Cobinamide [periplasm] -> ADP [cytosol] + Phosphate [cytosol] + H+ [cytosol] + Cobinamide [cytosol] | several | 3.6.3.33 | (btuD [b1709]) and (btuF [b0158]) and (btuC [b1711]) | -
Cob(1)alamin transport via ABC system (periplasm) | H2O [cytosol] + ATP [cytosol] + Cob(I)alamin [periplasm] -> H+ [cytosol] + ADP [cytosol] + Phosphate [cytosol] + Cob(I)alamin [cytosol] | several | 3.6.3.33 | (btuD [b1709]) and (btuF [b0158]) and (btuC [b1711]) | -
L-Cysteinylglycine (Cys-Gly) transport via ABC system (periplasm) | H2O [cytosol] + Cys-Gly [periplasm] + ATP [cytosol] -> H+ [cytosol] + ADP [cytosol] + Phosphate [cytosol] + Cys-Gly [cytosol] | several | - | (dppB [b3543]) and (dppF [b3540]) and (dppD [b3541]) and (dppC [b3542]) and (dppA [b3544]) | -
choline transport via ABC system (periplasm) | H2O [cytosol] + Choline [periplasm] + ATP [cytosol] -> Choline [cytosol] + ADP [cytosol] + Phosphate [cytosol] + H+ [cytosol] | several | - | (yehY [b2130]) and (osmF [b2131]) and (yehW [b2128]) and (yehX [b2129]) | -
choline transport via proton symport (periplasm) | H+ [periplasm] + Choline [periplasm] -> Choline [cytosol] + H+ [cytosol] | several | - | (betT [b0314]) or (yeaV [b1801]) | -
CO2 transporter via diffusion (periplasm) | CO2 [periplasm] <-> CO2 [cytosol] | several | - | none (spontaneous) | -
coprogen transport via ABC system (periplasm) | H2O [cytosol] + ATP [cytosol] + coprogen [periplasm] -> ADP [cytosol] + coprogen [cytosol] + Phosphate [cytosol] + H+ [cytosol] | several | - | (fhuD [b0152]) and (fhuB [b0153]) and (fhuC [b0151]) | -
L-carnitine transport via ABC system (periplasm) | H2O [cytosol] + ATP [cytosol] + L-Carnitine [periplasm] -> H+ [cytosol] + ADP [cytosol] + Phosphate [cytosol] + L-Carnitine [cytosol] | several | - | (proV [b2677]) and (proX [b2679]) and (proW [b2678]) | -
L-carnitine outward transport (H+ antiport) | H+ [periplasm] + L-Carnitine [periplasm] <-> L-Carnitine [cytosol] + H+ [cytosol] | several | - | proP [b4111] | -
Carnitine/butyrobetaine antiporter (periplasm) | L-Carnitine [periplasm] + gamma-butyrobetaine [cytosol] -> L-Carnitine [cytosol] + gamma-butyrobetaine [periplasm] | several | - | caiT [b0040] | -
cytosine transport in via proton symport (periplasm) | H+ [periplasm] + Cytosine [periplasm] -> Cytosine [cytosol] + H+ [cytosol] | several | - | codB [b0336] | -
crotonobetaine transport via ABC system (periplasm) | H2O [cytosol] + crotonobetaine [periplasm] + ATP [cytosol] -> crotonobetaine [cytosol] + ADP [cytosol] + Phosphate [cytosol] + H+ [cytosol] | several | - | (proX [b2679]) and (proV [b2677]) and (proW [b2678]) | -
cronobetaine outward transport (H+ antiport) | crotonobetaine [periplasm] + H+ [periplasm] <-> crotonobetaine [cytosol] + H+ [cytosol] | several | - | proP [b4111] | -
Cyanate transport via proton symport (periplasm) | H+ [periplasm] + Cyanate [periplasm] -> Cyanate [cytosol] + H+ [cytosol] | several | - | cynX [b0341] | -
D-cysteine uptake via ABC system (periplasm) | H2O [cytosol] + D-Cysteine [periplasm] + ATP [cytosol] -> H+ [cytosol] + D-Cysteine [cytosol] + ADP [cytosol] + Phosphate [cytosol] | several | - | - | -
cytidine transport in via proton symport (periplasm) | H+ [periplasm] + Cytidine [periplasm] -> Cytidine [cytosol] + H+ [cytosol] | several | - | (nupG [b2964]) or (nupC [b2393]) | -
deoxyadenosine transport in via proton symport (periplasm) | H+ [periplasm] + Deoxyadenosine [periplasm] -> H+ [cytosol] + Deoxyadenosine [cytosol] | several | - | (nupC [b2393]) or (nupG [b2964]) | -
D-alanine transport in via proton symport (periplasm) | H+ [periplasm] + D-Alanine [periplasm] -> H+ [cytosol] + D-Alanine [cytosol] | several | - | cycA [b4208] | -
M-diaminopimelic acid ABC transport (periplasm) | H2O [cytosol] + ATP [cytosol] + meso-2,6-Diaminoheptanedioate [periplasm] -> meso-2,6-Diaminoheptanedioate [cytosol] + ADP [cytosol] + Phosphate [cytosol] + H+ [cytosol] | several | - | - | -
deoxycytidine transport in via proton symport (periplasm) | Deoxycytidine [periplasm] + H+ [periplasm] -> Deoxycytidine [cytosol] + H+ [cytosol] | several | - | (nupG [b2964]) or (nupC [b2393]) | -
_2-dehydro-3-deoxy-D-gluconate transport via proton symport, reversible (periplasm) | 2-Dehydro-3-deoxy-D-gluconate [periplasm] + H+ [periplasm] <-> 2-Dehydro-3-deoxy-D-gluconate [cytosol] + H+ [cytosol] | several | - | kdgT [b3909] | -
deoxyguanosine transport in via proton symport (periplasm) | Deoxyguanosine [periplasm] + H+ [periplasm] -> H+ [cytosol] + Deoxyguanosine [cytosol] | several | - | nupG [b2964] | -
Dihydroxyacetone transport via facilitated diffusion (periplasm) | Dihydroxyacetone [periplasm] <-> Dihydroxyacetone [cytosol] | several | - | - | -
deoxyinosine transport in via proton symport (periplasm) | Deoxyinosine [periplasm] + H+ [periplasm] -> H+ [cytosol] + Deoxyinosine [cytosol] | several | - | nupG [b2964] | -
D-serine transport in via proton symport (periplasm) | D-Serine [periplasm] + H+ [periplasm] -> H+ [cytosol] + D-Serine [cytosol] | several | - | cycA [b4208] | -
deoxyuridine transport in via proton symport (periplasm) | H+ [periplasm] + Deoxyuridine [periplasm] -> H+ [cytosol] + Deoxyuridine [cytosol] | several | - | (nupC [b2393]) or (nupG [b2964]) | -
D-lactate transport via proton symport (periplasm) | H+ [periplasm] + D-Lactate [periplasm] <-> D-Lactate [cytosol] + H+ [cytosol] | several | - | (lldP [b3603]) or (glcA [b2975]) | -
ethanolamine transport in via proton symport | H+ [periplasm] + Ethanolamine [periplasm] -> H+ [cytosol] + Ethanolamine [cytosol] | several | - | - | -
ethanesulfonate transport via ABC system (periplasm) | H2O [cytosol] + ethanesulfonate [periplasm] + ATP [cytosol] -> ADP [cytosol] + Phosphate [cytosol] + ethanesulfonate [cytosol] + H+ [cytosol] | several | - | (ssuB [b0933]) and (ssuA [b0936]) and (ssuC [b0934]) | -
ethanol reversible transport via proton symport (periplasm) | Ethanol [periplasm] + H+ [periplasm] <-> Ethanol [cytosol] + H+ [cytosol] | several | - | - | -
Fructose-6-phosphate transport via phosphate antiport (periplasm) | 2 Phosphate [cytosol] + D-Fructose 6-phosphate [periplasm] -> D-Fructose 6-phosphate [cytosol] + 2 Phosphate [periplasm] | several | - | uhpT [b3666] | -
formaldehyde transport via diffusion (periplasm) | Formaldehyde [periplasm] <-> Formaldehyde [cytosol] | several | - | none (spontaneous) | -
enterochelin transport (secretion) | H+ [periplasm] + Enterochelin [cytosol] -> Enterochelin [periplasm] + H+ [cytosol] | several | - | entS [b0591] | -
Fructoselysine transport via proton symport (periplasm) | H+ [periplasm] + fructoselysine [periplasm] -> fructoselysine [cytosol] + H+ [cytosol] | several | - | frlA [b3370] | -
D-fructuronate transport via proton symport, reversible (periplasm) | D-Fructuronate [periplasm] + H+ [periplasm] <-> D-Fructuronate [cytosol] + H+ [cytosol] | several | - | gntP [b4321] | -
Fructose transport via PEP:Pyr PTS (f6p generating) (periplasm) | Phosphoenolpyruvate [cytosol] + D-Fructose [periplasm] -> D-Fructose 6-phosphate [cytosol] + Pyruvate [cytosol] | several | - | (ptsH [b2415]) and (ptsI [b2416]) and (manY [b1818]) and (manX [b1817]) and (manZ [b1819]) | -
D-fructose transport via PEP:Pyr PTS (periplasm) | Phosphoenolpyruvate [cytosol] + D-Fructose [periplasm] -> Pyruvate [cytosol] + D-Fructose 1-phosphate [cytosol] | several | - | (ptsH [b2415]) and (ptsI [b2416]) and (fruA [b2167]) and (fruB [b2169]) | -
Fumarate transport via proton symport (2 H) (periplasm) | Fumarate [periplasm] + 2 H+ [periplasm] -> 2 H+ [cytosol] + Fumarate [cytosol] | several | - | dctA [b3528] | - Closed in the default model.
succinate:fumarate antiporter (periplasm) | Fumarate [periplasm] + Succinate [cytosol] <-> Succinate [periplasm] + Fumarate [cytosol] | several | - | (dcuA [b4138]) or (dcuC [b0621]) or (dcuB [b4123]) | -
succinate transport via proton symport (2 H) (periplasm) | 2 H+ [periplasm] + Succinate [periplasm] -> Succinate [cytosol] + 2 H+ [cytosol] | several | - | dctA [b3528] | - Closed in the default model.
Citrate transport via succinate antiport (periplasm) | Citrate [periplasm] + Succinate [cytosol] -> Citrate [cytosol] + Succinate [periplasm] | several | - | citT [b0612] | -
Succintate transport via proton symport (3 H) (periplasm) | 3 H+ [periplasm] + Succinate [periplasm] -> Succinate [cytosol] + 3 H+ [cytosol] | several | - | (dcuA [b4138]) or (dcuB [b4123]) | -
succinate transport out via proton antiport (periplasm) | Succinate [cytosol] + H+ [periplasm] -> H+ [cytosol] + Succinate [periplasm] | several | - | - | -
Tartrate/succinate antiporter (periplasm) | L-tartrate [periplasm] + Succinate [cytosol] <-> L-tartrate [cytosol] + Succinate [periplasm] | several | - | ttdT [b3063] | -
Fumarate transport via proton symport (3 H) (periplasm) | Fumarate [periplasm] + 3 H+ [periplasm] -> Fumarate [cytosol] + 3 H+ [cytosol] | several | - | (dcuA [b4138]) or (dcuC [b0621]) or (dcuB [b4123]) | -
sn-glycerol-3-phosphocholine transport via ABC system (periplasm) | H2O [cytosol] + sn-Glycero-3-phosphocholine [periplasm] + ATP [cytosol] -> ADP [cytosol] + Phosphate [cytosol] + H+ [cytosol] + sn-Glycero-3-phosphocholine [cytosol] | several | - | (ugpB [b3453]) and (ugpE [b3451]) and (ugpA [b3452]) and (ugpC [b3450]) | -
sn-glycerol-3-phosphoethanolamine transport via ABC system (periplasm) | H2O [cytosol] + sn-Glycero-3-phosphoethanolamine [periplasm] + ATP [cytosol] -> sn-Glycero-3-phosphoethanolamine [cytosol] + ADP [cytosol] + Phosphate [cytosol] + H+ [cytosol] | several | - | (ugpB [b3453]) and (ugpE [b3451]) and (ugpA [b3452]) and (ugpC [b3450]) | -
sn-glycerol-3-phosphoglycerol transport via ABC system (periplasm) | H2O [cytosol] + ATP [cytosol] + Glycerophosphoglycerol [periplasm] -> Glycerophosphoglycerol [cytosol] + ADP [cytosol] + Phosphate [cytosol] + H+ [cytosol] | several | - | (ugpB [b3453]) and (ugpE [b3451]) and (ugpA [b3452]) and (ugpC [b3450]) | -
sn-glycerol-3-phosphoethanolamine transport via ABC system (periplasm) | H2O [cytosol] + ATP [cytosol] + sn-Glycero-3-phospho-1-inositol [periplasm] -> ADP [cytosol] + Phosphate [cytosol] + H+ [cytosol] + sn-Glycero-3-phospho-1-inositol [cytosol] | several | - | (ugpB [b3453]) and (ugpE [b3451]) and (ugpA [b3452]) and (ugpC [b3450]) | -
sn-glycerol-3-phosphoserine transport via ABC system (periplasm) | H2O [cytosol] + Glycerophosphoserine [periplasm] + ATP [cytosol] -> ADP [cytosol] + Glycerophosphoserine [cytosol] + Phosphate [cytosol] + H+ [cytosol] | several | - | (ugpB [b3453]) and (ugpE [b3451]) and (ugpA [b3452]) and (ugpC [b3450]) | -
Glucose-6-phosphate transport via phosphate antiport (periplasm) | 2 Phosphate [cytosol] + D-Glucose 6-phosphate [periplasm] -> D-Glucose 6-phosphate [cytosol] + 2 Phosphate [periplasm] | several | - | uhpT [b3666] | -
L-galactonate transport via proton symport (periplasm) | H+ [periplasm] + L-Galactonate [periplasm] -> L-Galactonate [cytosol] + H+ [cytosol] | several | - | lgoT [b4356] | -
D-galactonate transport via proton symport (periplasm) | D-Galactonate [periplasm] + H+ [periplasm] -> D-Galactonate [cytosol] + H+ [cytosol] | several | - | dgoT [b3691] | -
D-galactarte transport via proton symport, reversible (periplasm) | D-Galactarate [periplasm] + H+ [periplasm] <-> D-Galactarate [cytosol] + H+ [cytosol] | several | - | (garP [b3127]) or (gudP [b2789]) | -
Galactitol transport via PEP:Pyr PTS (periplasm) | Galactitol [periplasm] + Phosphoenolpyruvate [cytosol] -> Pyruvate [cytosol] + Galactitol 1-phosphate [cytosol] | several | - | (gatA [b2094]) and (ptsH [b2415]) and (gatC [b2092]) and (ptsI [b2416]) and (gatB [b2093]) | - Closed in the default model.
D-galacturonate transport via proton symport, reversible (periplasm) | D-Galacturonate [periplasm] + H+ [periplasm] <-> D-Galacturonate [cytosol] + H+ [cytosol] | several | - | exuT [b3093] | -
D-galactose transport via ABC system (periplasm) | H2O [cytosol] + D-Galactose [periplasm] + ATP [cytosol] -> ADP [cytosol] + Phosphate [cytosol] + H+ [cytosol] + D-Galactose [cytosol] | several | 3.6.3.17 | (mglC [b2148]) and (mglB [b2150]) and (mglA [b2149]) | -
D-galactose transport in via proton symport (periplasm) | D-Galactose [periplasm] + H+ [periplasm] -> D-Galactose [cytosol] + H+ [cytosol] | several | - | galP [b2943] | -
D-Glucosamine 6-phosphate transport via phosphate antiport (periplasm) | 2 Phosphate [cytosol] + D-Glucosamine 6-phosphate [periplasm] -> D-Glucosamine 6-phosphate [cytosol] + 2 Phosphate [periplasm] | several | - | uhpT [b3666] | -
D-glucosamine transport via PEP:Pyr PTS (periplasm) | D-Glucosamine [periplasm] + Phosphoenolpyruvate [cytosol] -> Pyruvate [cytosol] + D-Glucosamine 6-phosphate [cytosol] | several | - | (ptsH [b2415]) and (ptsI [b2416]) and (manY [b1818]) and (manX [b1817]) and (manZ [b1819]) | -
D-gluconate transport via proton symport, reversible (periplasm) | D-Gluconate [periplasm] + H+ [periplasm] <-> D-Gluconate [cytosol] + H+ [cytosol] | several | - | (gntU [b4476]) or (gntT [b3415]) or (gntP [b4321]) or (idnT [b4265]) | -
D-glucarate transport via proton symport, reversible (periplasm) | H+ [periplasm] + D-Glucarate [periplasm] <-> D-Glucarate [cytosol] + H+ [cytosol] | several | - | (garP [b3127]) or (gudP [b2789]) | -
D-glucuronate transport via proton symport, reversible (periplasm) | D-Glucuronate [periplasm] + H+ [periplasm] <-> D-Glucuronate [cytosol] + H+ [cytosol] | several | - | (kdgT [b3909]) or (exuT [b3093]) | -
D-glucose transport via ABC system (periplasm) | H2O [cytosol] + D-Glucose [periplasm] + ATP [cytosol] -> ADP [cytosol] + Phosphate [cytosol] + H+ [cytosol] + D-Glucose [cytosol] | several | 3.6.3.17 | (mglC [b2148]) and (mglB [b2150]) and (mglA [b2149]) | -
D-glucose transport via PEP:Pyr PTS (periplasm) | D-Glucose [periplasm] + Phosphoenolpyruvate [cytosol] -> Pyruvate [cytosol] + D-Glucose 6-phosphate [cytosol] | several | - | (ptsH [b2415]) and (crr [b2417]) and (ptsI [b2416]) and (ptsG [b1101]) or (ptsH [b2415]) and (malX [b1621]) and (crr [b2417]) and (ptsI [b2416]) or (ptsH [b2415]) and (ptsI [b2416]) and (manY [b1818]) and (manX [b1817]) and (manZ [b1819]) | -
D-glucose transport in via proton symport (periplasm) | H+ [periplasm] + D-Glucose [periplasm] -> H+ [cytosol] + D-Glucose [cytosol] | several | - | galP [b2943] | -
L-glutamine transport via ABC system (periplasm) | H2O [cytosol] + L-Glutamine [periplasm] + ATP [cytosol] -> ADP [cytosol] + Phosphate [cytosol] + H+ [cytosol] + L-Glutamine [cytosol] | several | 3.6.3.21 | (glnP [b0810]) and (glnH [b0811]) and (glnQ [b0809]) | -
L-glutamate transport via proton symport, reversible (periplasm) | L-Glutamate [periplasm] + H+ [periplasm] <-> L-Glutamate [cytosol] + H+ [cytosol] | several | - | gltP [b4077] | -
_4-aminobutyrate/glutamate antiport (periplasm) | 4-Aminobutanoate [cytosol] + L-Glutamate [periplasm] <-> L-Glutamate [cytosol] + 4-Aminobutanoate [periplasm] | several | - | gadC [b1492] | -
_4-aminobutyrate transport in via proton symport (periplasm) | 4-Aminobutanoate [periplasm] + H+ [periplasm] -> 4-Aminobutanoate [cytosol] + H+ [cytosol] | several | - | gabP [b2663] | -
Na+/glutamate symport (periplasm) | L-Glutamate [periplasm] + Sodium [periplasm] -> Sodium [cytosol] + L-Glutamate [cytosol] | several | - | gltS [b3653] | -
Glyceraldehyde facilitated diffusion (periplasm) | D-Glyceraldehyde [periplasm] <-> D-Glyceraldehyde [cytosol] | several | - | glpF [b3927] | -
Glycine betaine transport via ABC system (periplasm) | H2O [cytosol] + Glycine betaine [periplasm] + ATP [cytosol] -> ADP [cytosol] + Phosphate [cytosol] + Glycine betaine [cytosol] + H+ [cytosol] | several | - | (yehW [b2128]) and (yehY [b2130]) and (osmF [b2131]) and (yehX [b2129]) | -
Glycine betaine transport via proton symport (periplasm) | Glycine betaine [periplasm] + H+ [periplasm] -> Glycine betaine [cytosol] + H+ [cytosol] | several | - | yeaV [b1801] | -
sn-Glycerol 3-phosphate transport via ABC system (periplasm) | H2O [cytosol] + ATP [cytosol] + Glycerol 3-phosphate [periplasm] -> ADP [cytosol] + Phosphate [cytosol] + Glycerol 3-phosphate [cytosol] + H+ [cytosol] | several | 3.6.3.20 | (ugpB [b3453]) and (ugpE [b3451]) and (ugpA [b3452]) and (ugpC [b3450]) | -
Glycerol-3-phosphate : phosphate antiporter (periplasm) | Glycerol 3-phosphate [periplasm] + Phosphate [cytosol] -> Glycerol 3-phosphate [cytosol] + Phosphate [periplasm] | several | - | glpT [b2240] | -
D-glycerate transport via proton symport, reversible (periplasm) | (R)-Glycerate [periplasm] + H+ [periplasm] <-> (R)-Glycerate [cytosol] + H+ [cytosol] | several | - | (garP [b3127]) or (gudP [b2789]) | -
glycolate transport via proton symport, reversible (periplasm) | Glycolate [periplasm] + H+ [periplasm] <-> Glycolate [cytosol] + H+ [cytosol] | several | - | (lldP [b3603]) or (glcA [b2975]) | -
glycolate transport via sodium symport (periplasm) | Glycolate [periplasm] + Sodium [periplasm] -> Glycolate [cytosol] + Sodium [cytosol] | several | - | actP [b4067] | -
glycerol transport via channel (periplasm) | Glycerol [cytosol] <-> Glycerol [periplasm] | several | - | (spontaneous) or (glpF [b3927]) | -
glycine transport in via proton symport (periplasm) | H+ [periplasm] + Glycine [periplasm] -> H+ [cytosol] + Glycine [cytosol] | several | - | (yeaV [b1801]) or (cycA [b4208]) | -
glycine transport in via sodium symport (periplasm) | Glycine [periplasm] + Sodium [periplasm] -> Sodium [cytosol] + Glycine [cytosol] | several | - | yaaJ [b0007] | -
guanosine transport in via proton symport (periplasm) | Guanosine [periplasm] + H+ [periplasm] -> Guanosine [cytosol] + H+ [cytosol] | several | - | nupG [b2964] | -
guanine transport in via proton symport (periplasm) | Guanine [periplasm] + H+ [periplasm] -> Guanine [cytosol] + H+ [cytosol] | several | - | xanP [b3654] | -
Guanine transport via diffusion (periplasm) | Guanine [periplasm] <-> Guanine [cytosol] | several | - | - | -
H2O transport via diffusion (periplasm) | H2O [periplasm] <-> H2O [cytosol] | several | - | (spontaneous) or (aqpZ [b0875]) | -
h2s transport (periplasm) | Hydrogen sulfide [cytosol] -> Hydrogen sulfide [periplasm] | several | - | none (spontaneous) | -
hydrogen transport diffusion (periplasm) | H2 [periplasm] <-> H2 [cytosol] | several | - | none (spontaneous) | -
_3-hydroxycinnamic acid transport via proton symport, reversible (periplasm) | H+ [periplasm] + 3-hydroxycinnamic acid [periplasm] <-> H+ [cytosol] + 3-hydroxycinnamic acid [cytosol] | several | - | mhpT [b0353] | -
hexanoate transport via proton symport, reversible (periplasm) | H+ [periplasm] + Hexanoate (n-C6:0) [periplasm] <-> Hexanoate (n-C6:0) [cytosol] + H+ [cytosol] | several | - | atoE [b2223] | -
L-histidine transport via ABC system (periplasm) | H2O [cytosol] + L-Histidine [periplasm] + ATP [cytosol] -> L-Histidine [cytosol] + ADP [cytosol] + Phosphate [cytosol] + H+ [cytosol] | several | 3.6.3.21 | (hisJ [b2309]) and (hisQ [b2308]) and (hisM [b2307]) and (hisP [b2306]) | -